2-Oxocarboxylic acid metabolism - Marinobacterium sediminicola
KEGG pathway msec01210
Organism: Marinobacterium sediminicola (Prokaryotes > Bacteria > other Gammaproteobacteria > Marinobacterium)
Derived from the reference map by orthology, which does not show that the pathway is active here.
Class: Pathway map

Valine/isoleucine biosynthesis, pyruvate => valine / 2-oxobutanoate => isoleucine (module M00019, complete in this genome):
(1) Pyruvate => (S)-2-Acetolactate. (S)-2-Acetolactate + CO2 <=> 2 Pyruvate (R00226, EC 2.2.1.6). Catalysed by acetolactate synthase I/II/III large subunit: LN244_01305, LN244_14875; acetolactate synthase I/III small subunit: ilvN (LN244_14870).
(2) (S)-2-Acetolactate <=> 3-Hydroxy-3-methyl-2-oxobutanoic acid (R05071, EC 1.1.1.86). Catalysed by ketol-acid reductoisomerase: ilvC (LN244_14825).
(3) 3-Hydroxy-3-methyl-2-oxobutanoic acid => (R)-2,3-Dihydroxy-3-methylbutanoate. (R)-2,3-Dihydroxy-3-methylbutanoate + NADP+ <=> 3-Hydroxy-3-methyl-2-oxobutanoic acid + NADPH + H+ (R04440, EC 1.1.1.86). Catalysed by ketol-acid reductoisomerase: ilvC.
- Alternative to steps 2-3: (S)-2-Acetolactate => (R)-2,3-Dihydroxy-3-methylbutanoate. (R)-2,3-Dihydroxy-3-methylbutanoate + NADP+ <=> (S)-2-Acetolactate + NADPH + H+ (R04439, EC 1.1.1.86). Catalysed by ketol-acid reductoisomerase: ilvC.
(4) (R)-2,3-Dihydroxy-3-methylbutanoate => 3-Methyl-2-oxobutanoic acid. (R)-2,3-Dihydroxy-3-methylbutanoate <=> 3-Methyl-2-oxobutanoic acid + H2O (R04441, EC 4.2.1.9). Catalysed by dihydroxy-acid dehydratase: ilvD (LN244_15780).
(5) 3-Methyl-2-oxobutanoic acid <=> L-Valine. L-Valine + 2-Oxoglutarate <=> 3-Methyl-2-oxobutanoic acid + L-Glutamate (R01214, EC 2.6.1.42). Catalysed by branched-chain amino acid aminotransferase: LN244_15715.
(6) New starting compound: 2-Oxobutanoate => (S)-2-Aceto-2-hydroxybutanoate. Pyruvate + 2-Oxobutanoate <=> (S)-2-Aceto-2-hydroxybutanoate + CO2 (R08648, EC 2.2.1.6). Catalysed by acetolactate synthase I/II/III large subunit: LN244_01305, LN244_14875; acetolactate synthase I/III small subunit: ilvN.
(7) (S)-2-Aceto-2-hydroxybutanoate <=> (R)-3-Hydroxy-3-methyl-2-oxopentanoate (R05069, EC 1.1.1.86). Catalysed by ketol-acid reductoisomerase: ilvC.
(8) (R)-3-Hydroxy-3-methyl-2-oxopentanoate => (R)-2,3-Dihydroxy-3-methylpentanoate. (R)-2,3-Dihydroxy-3-methylpentanoate + NADP+ <=> (R)-3-Hydroxy-3-methyl-2-oxopentanoate + NADPH + H+ (R05068, EC 1.1.1.86). Catalysed by ketol-acid reductoisomerase: ilvC.
(9) (R)-2,3-Dihydroxy-3-methylpentanoate => (S)-3-Methyl-2-oxopentanoic acid. (R)-2,3-Dihydroxy-3-methylpentanoate <=> (S)-3-Methyl-2-oxopentanoic acid + H2O (R05070, EC 4.2.1.9). Catalysed by dihydroxy-acid dehydratase: ilvD.
(10) (S)-3-Methyl-2-oxopentanoic acid <=> L-Isoleucine. L-Isoleucine + 2-Oxoglutarate <=> (S)-3-Methyl-2-oxopentanoic acid + L-Glutamate (R02199, EC 2.6.1.42). Catalysed by branched-chain amino acid aminotransferase: LN244_15715.

Citrate cycle, first carbon oxidation, oxaloacetate => 2-oxoglutarate (module M00010, complete in this genome):
(1) Oxaloacetate + Acetyl-CoA => Citrate. Citrate + CoA <=> Acetyl-CoA + H2O + Oxaloacetate (R00351, EC 2.3.3.1, 2.3.3.5). Catalysed by citrate synthase: gltA (LN244_06895); 2-methylcitrate synthase: prpC (LN244_08830).
(2) Citrate => Isocitrate. Citrate <=> cis-Aconitate + H2O (R01325, EC 4.2.1.3). Catalysed by aconitate hydratase 2 / 2-methylisocitrate dehydratase: acnB (LN244_07480). Then: Isocitrate <=> cis-Aconitate + H2O (R01900, EC 4.2.1.3). Catalysed by aconitate hydratase 2 / 2-methylisocitrate dehydratase: acnB. Alternatively: Citrate <=> Isocitrate (R01324, EC 4.2.1.3). Catalysed by aconitate hydratase 2 / 2-methylisocitrate dehydratase: acnB.
(3) Isocitrate => 2-Oxoglutarate. Isocitrate + NADP+ <=> Oxalosuccinate + NADPH + H+ (R01899, EC 1.1.1.42). Catalysed by isocitrate dehydrogenase: LN244_07915. Then: Oxalosuccinate <=> 2-Oxoglutarate + CO2 (R00268, EC 1.1.1.42). Catalysed by isocitrate dehydrogenase: LN244_07915. Alternatively: Isocitrate + NADP+ <=> 2-Oxoglutarate + CO2 + NADPH + H+ (R00267, EC 1.1.1.42). Catalysed by isocitrate dehydrogenase: LN244_07915.

Ornithine biosynthesis, glutamate => ornithine (module M00028, complete in this genome):
(1) L-Glutamate => N-Acetyl-L-glutamate. Acetyl-CoA + L-Glutamate <=> CoA + N-Acetyl-L-glutamate (R00259, EC 2.3.1.1). Catalysed by glutamate N-acetyltransferase / amino-acid N-acetyltransferase: argJ (LN244_05285); amino-acid N-acetyltransferase: argA (LN244_15745).
(2) N-Acetyl-L-glutamate => N-Acetyl-L-glutamate 5-phosphate. ATP + N-Acetyl-L-glutamate <=> ADP + N-Acetyl-L-glutamate 5-phosphate (R02649, EC 2.7.2.8). Catalysed by acetylglutamate kinase: argB (LN244_16115).
(3) N-Acetyl-L-glutamate 5-phosphate => N-Acetyl-L-glutamate 5-semialdehyde. N-Acetyl-L-glutamate 5-semialdehyde + Orthophosphate + NADP+ <=> N-Acetyl-L-glutamate 5-phosphate + NADPH + H+ (R03443, EC 1.2.1.38). Catalysed by N-acetyl-gamma-glutamyl-phosphate reductase: argC (LN244_14505).
(4) N-Acetyl-L-glutamate 5-semialdehyde => N-Acetylornithine. N-Acetylornithine + 2-Oxoglutarate <=> N-Acetyl-L-glutamate 5-semialdehyde + L-Glutamate (R02283, EC 2.6.1.11). Catalysed by acetylornithine/N-succinyldiaminopimelate aminotransferase: LN244_12970.
(5) N-Acetylornithine => L-Ornithine. N-Acetylornithine + H2O <=> Acetate + L-Ornithine (R00669, EC 3.5.1.16). Catalysed by acetylornithine deacetylase: argE (LN244_15740). Alternatively: N-Acetylornithine + L-Glutamate <=> L-Ornithine + N-Acetyl-L-glutamate (R02282, EC 2.3.1.35). Catalysed by glutamate N-acetyltransferase / amino-acid N-acetyltransferase: argJ.

Leucine biosynthesis, 2-oxoisovalerate => 2-oxoisocaproate (module M00432, complete in this genome):
(1) 3-Methyl-2-oxobutanoic acid + Acetyl-CoA => alpha-Isopropylmalate. alpha-Isopropylmalate + CoA <=> Acetyl-CoA + 3-Methyl-2-oxobutanoic acid + H2O (R01213, EC 2.3.3.13). Catalysed by 2-isopropylmalate synthase: LN244_02245, leuA (LN244_06325).
(2) alpha-Isopropylmalate => (2R,3S)-3-Isopropylmalate. alpha-Isopropylmalate <=> 2-Isopropylmaleate + H2O (R03968, EC 4.2.1.33). Catalysed by 3-isopropylmalate/(R)-2-methylmalate dehydratase large subunit: leuC (LN244_07385); 3-isopropylmalate/(R)-2-methylmalate dehydratase small subunit: leuD (LN244_07390). Then: (2R,3S)-3-Isopropylmalate <=> 2-Isopropylmaleate + H2O (R04001, EC 4.2.1.33). Catalysed by 3-isopropylmalate/(R)-2-methylmalate dehydratase large subunit: leuC; 3-isopropylmalate/(R)-2-methylmalate dehydratase small subunit: leuD.
(3) (2R,3S)-3-Isopropylmalate => 4-Methyl-2-oxopentanoate. (2R,3S)-3-Isopropylmalate + NAD+ <=> (2S)-2-Isopropyl-3-oxosuccinate + NADH + H+ (R04426, EC 1.1.1.85). Catalysed by 3-isopropylmalate dehydrogenase: leuB (LN244_07395). Then: 4-Methyl-2-oxopentanoate + CO2 <=> (2S)-2-Isopropyl-3-oxosuccinate (R01652). Non-enzymatic.

Ectoine biosynthesis, aspartate => ectoine (module M00033, complete in this genome):
(1) L-Aspartate => 4-Phospho-L-aspartate. ATP + L-Aspartate <=> ADP + 4-Phospho-L-aspartate (R00480, EC 2.7.2.4). Catalysed by aspartate kinase: LN244_02515, LN244_07030.
(2) 4-Phospho-L-aspartate => L-Aspartate 4-semialdehyde. L-Aspartate 4-semialdehyde + Orthophosphate + NADP+ <=> 4-Phospho-L-aspartate + NADPH + H+ (R02291, EC 1.2.1.11). Catalysed by aspartate-semialdehyde dehydrogenase: asd (LN244_07400), LN244_07405.
(3) L-Aspartate 4-semialdehyde => L-2,4-Diaminobutanoate. L-Glutamate + L-Aspartate 4-semialdehyde <=> 2-Oxoglutarate + L-2,4-Diaminobutanoate (R06977, EC 2.6.1.76). Catalysed by diaminobutyrate-2-oxoglutarate transaminase: LN244_04595, ectB (LN244_07020).
(4) L-2,4-Diaminobutanoate => N(gamma)-Acetyldiaminobutyrate. L-2,4-Diaminobutanoate + Acetyl-CoA <=> N(gamma)-Acetyldiaminobutyrate + CoA (R06978, EC 2.3.1.178). Catalysed by L-2,4-diaminobutyric acid acetyltransferase: ectA (LN244_07015).
(5) N(gamma)-Acetyldiaminobutyrate => Ectoine. N(gamma)-Acetyldiaminobutyrate <=> H2O + Ectoine (R06979, EC 4.2.1.108). Catalysed by L-ectoine synthase: LN244_07025.

Pyruvate oxidation, pyruvate => acetyl-CoA (module M00307, complete in this genome):
(1) Pyruvate + Thiamin diphosphate => 2-(alpha-Hydroxyethyl)thiamine diphosphate. Pyruvate + Thiamin diphosphate <=> 2-(alpha-Hydroxyethyl)thiamine diphosphate + CO2 (R00014, EC 1.2.4.1, 2.2.1.6). Catalysed by pyruvate dehydrogenase E1 component: aceE (LN244_04320); acetolactate synthase I/II/III large subunit: LN244_01305, LN244_14875; acetolactate synthase I/III small subunit: ilvN.
(2) 2-(alpha-Hydroxyethyl)thiamine diphosphate + Enzyme N6-(lipoyl)lysine <=> [Dihydrolipoyllysine-residue acetyltransferase] S-acetyldihydrolipoyllysine + Thiamin diphosphate (R03270, EC 1.2.4.1). Catalysed by pyruvate dehydrogenase E1 component: aceE.
(3) [Dihydrolipoyllysine-residue acetyltransferase] S-acetyldihydrolipoyllysine => Acetyl-CoA + Enzyme N6-(dihydrolipoyl)lysine. Acetyl-CoA + Enzyme N6-(dihydrolipoyl)lysine <=> CoA + [Dihydrolipoyllysine-residue acetyltransferase] S-acetyldihydrolipoyllysine (R02569, EC 2.3.1.12). Catalysed by pyruvate dehydrogenase E2 component (dihydrolipoyllysine-residue acetyltransferase): aceF (LN244_04325).
- Alternative to steps 1-3: Pyruvate => Acetyl-CoA. Pyruvate + CoA + NAD+ <=> Acetyl-CoA + CO2 + NADH + H+ (R00209, EC 1.2.1.104). Catalysed by pyruvate dehydrogenase E1 component: aceE; dihydrolipoyl dehydrogenase: lpdA (LN244_06930); pyruvate dehydrogenase E2 component (dihydrolipoyllysine-residue acetyltransferase): aceF. Alternatively: 2 Reduced ferredoxin + Acetyl-CoA + CO2 + 2 H+ <=> 2 Oxidized ferredoxin + Pyruvate + CoA (R01196, EC 1.2.7.1). Catalysed by pyruvate-ferredoxin/flavodoxin oxidoreductase: nifJ (LN244_02880). Alternatively: Pyruvate + CoA + Oxidized flavodoxin <=> Acetyl-CoA + CO2 + Reduced flavodoxin (R10866, EC 1.2.8.1). Catalysed by pyruvate-ferredoxin/flavodoxin oxidoreductase: nifJ.
(4) Enzyme N6-(dihydrolipoyl)lysine => Enzyme N6-(lipoyl)lysine. Enzyme N6-(dihydrolipoyl)lysine + NAD+ <=> Enzyme N6-(lipoyl)lysine + NADH + H+ (R07618, EC 1.8.1.4). Catalysed by dihydrolipoyl dehydrogenase: lpdA.

Isoleucine biosynthesis, pyruvate => 2-oxobutanoate (module M00535, partly present):
(1) Pyruvate => (R)-2-Methylmalate. Reaction R07399. No gene is listed for this step.
(2) (R)-2-Methylmalate => 2-Methylmaleate. (R)-2-Methylmalate <=> 2-Methylmaleate + H2O (R03896, EC 4.2.1.35). Catalysed by 3-isopropylmalate/(R)-2-methylmalate dehydratase large subunit: leuC; 3-isopropylmalate/(R)-2-methylmalate dehydratase small subunit: leuD.
(3) 2-Methylmaleate => D-erythro-3-Methylmalate. 2-Methylmaleate + H2O <=> D-erythro-3-Methylmalate (R03898, EC 4.2.1.35). Catalysed by 3-isopropylmalate/(R)-2-methylmalate dehydratase large subunit: leuC; 3-isopropylmalate/(R)-2-methylmalate dehydratase small subunit: leuD.
(4) D-erythro-3-Methylmalate => 2-Oxobutanoate. 2-Oxobutanoate + CO2 + NADH + H+ <=> D-erythro-3-Methylmalate + NAD+ (R00994, EC 1.1.1.85). Catalysed by 3-isopropylmalate dehydrogenase: leuB.

Further reactions:
- 2-Oxoglutarate <=> L-Glutamate. L-Alanine + 2-Oxoglutarate <=> Pyruvate + L-Glutamate (R00258, EC 2.6.1.2). Catalysed by alanine-synthesizing transaminase: LN244_09635.
- Links 2-Oxoglutarate + L-Phenylalanine and L-Glutamate + Phenylpyruvate. L-Phenylalanine + 2-Oxoglutarate <=> Phenylpyruvate + L-Glutamate (R00694, EC 2.6.1.1). Catalysed by aspartate aminotransferase: LN244_02900, LN244_06840; aspartate aminotransferase: LN244_09895.
- Links 2-Oxoglutarate + L-Tyrosine and L-Glutamate + 3-(4-Hydroxyphenyl)pyruvate. L-Tyrosine + 2-Oxoglutarate <=> 3-(4-Hydroxyphenyl)pyruvate + L-Glutamate (R00734, EC 2.6.1.1). Catalysed by aspartate aminotransferase: LN244_02900, LN244_06840; aspartate aminotransferase: LN244_09895.
- 2-Oxoglutarate => Succinyl-CoA. 2-Oxoglutarate + CoA + NAD+ <=> Succinyl-CoA + CO2 + NADH + H+ (R08549, EC 1.2.1.105). Catalysed by 2-oxoglutarate dehydrogenase E1 component: LN244_06920; dihydrolipoyl dehydrogenase: lpdA; 2-oxoglutarate dehydrogenase E2 component (dihydrolipoamide succinyltransferase): odhB (LN244_06925).
- 2-Oxoadipate => Glutaryl-CoA. 2-Oxoadipate + CoA + NAD+ <=> Glutaryl-CoA + CO2 + NADH + H+ (R01933, EC 1.2.1.-). Catalysed by dihydrolipoyl dehydrogenase: lpdA; 2-oxoglutarate dehydrogenase E2 component (dihydrolipoamide succinyltransferase): odhB.
- 3-Methyl-2-oxobutanoic acid => 2-Methylpropanoyl-CoA. 3-Methyl-2-oxobutanoic acid + CoA + NAD+ <=> 2-Methylpropanoyl-CoA + CO2 + NADH + H+ (R01210, EC 1.2.1.25). Catalysed by 2-oxoisovalerate dehydrogenase E1 component subunit alpha: pdhA (LN244_03765); 2-oxoisovalerate dehydrogenase E1 component subunit beta: LN244_03760; dihydrolipoyl dehydrogenase: lpdA; 2-oxoisovalerate dehydrogenase E2 component (dihydrolipoyl transacylase): LN244_03755.
- 2-Oxobutanoate <=> (S)-2-Aminobutanoate. (S)-2-Aminobutanoate + 2-Oxoglutarate <=> 2-Oxobutanoate + L-Glutamate (R10991, EC 2.6.1.42). Catalysed by branched-chain amino acid aminotransferase: LN244_15715.
- (S)-3-Methyl-2-oxopentanoic acid => (S)-2-Methylbutanoyl-CoA. (S)-3-Methyl-2-oxopentanoic acid + CoA + NAD+ <=> (S)-2-Methylbutanoyl-CoA + CO2 + NADH + H+ (R03171, EC 1.2.1.25). Catalysed by 2-oxoisovalerate dehydrogenase E1 component subunit alpha: pdhA; 2-oxoisovalerate dehydrogenase E1 component subunit beta: LN244_03760; dihydrolipoyl dehydrogenase: lpdA; 2-oxoisovalerate dehydrogenase E2 component (dihydrolipoyl transacylase): LN244_03755.
- Oxaloacetate <=> L-Aspartate. L-Aspartate + 2-Oxoglutarate <=> Oxaloacetate + L-Glutamate (R00355, EC 2.6.1.1). Catalysed by aspartate aminotransferase: LN244_02900, LN244_06840; aspartate aminotransferase: LN244_09895.
- alpha-Isopropylmalate => (2R,3S)-3-Isopropylmalate. (2R,3S)-3-Isopropylmalate <=> alpha-Isopropylmalate (R10170, EC 4.2.1.33). Catalysed by 3-isopropylmalate/(R)-2-methylmalate dehydratase large subunit: leuC; 3-isopropylmalate/(R)-2-methylmalate dehydratase small subunit: leuD.
- (2R,3S)-3-Isopropylmalate => 4-Methyl-2-oxopentanoate. (2R,3S)-3-Isopropylmalate + NAD+ <=> 4-Methyl-2-oxopentanoate + CO2 + NADH + H+ (R10052, EC 1.1.1.85). Catalysed by 3-isopropylmalate dehydrogenase: leuB.
- 4-Methyl-2-oxopentanoate <=> L-Leucine. L-Leucine + 2-Oxoglutarate <=> 4-Methyl-2-oxopentanoate + L-Glutamate (R01090, EC 2.6.1.42). Catalysed by branched-chain amino acid aminotransferase: LN244_15715.
- 4-Methyl-2-oxopentanoate => 3-Methylbutanoyl-CoA. 4-Methyl-2-oxopentanoate + CoA + NAD+ <=> 3-Methylbutanoyl-CoA + CO2 + NADH + H+ (R01651, EC 1.2.1.25). Catalysed by 2-oxoisovalerate dehydrogenase E1 component subunit alpha: pdhA; 2-oxoisovalerate dehydrogenase E1 component subunit beta: LN244_03760; dihydrolipoyl dehydrogenase: lpdA; 2-oxoisovalerate dehydrogenase E2 component (dihydrolipoyl transacylase): LN244_03755.
- L-Alanine <=> Pyruvate. L-Alanine + Glyoxylate <=> Pyruvate + Glycine (R00369, EC 2.6.1.44). Catalysed by alanine-glyoxylate transaminase / serine-glyoxylate transaminase / serine-pyruvate transaminase: LN244_08115.
- 2-(2'-Methylthio)ethylmalic acid <=> 3-(2'-Methylthio)ethylmalic acid (R08620, EC 4.2.1.170). Catalysed by 3-isopropylmalate/(R)-2-methylmalate dehydratase large subunit: leuC.
- Links 2-Oxo-5-methylthiopentanoic acid and Homomethionine. 2-Oxo-5-methylthiopentanoic acid + L-Amino acid <=> Homomethionine + 2-Oxo acid (R08622, EC 2.6.1.-). Catalysed by branched-chain amino acid aminotransferase: LN244_15715.
- 2-(3'-Methylthio)propylmalic acid <=> 3-(3'-Methylthio)propylmalic acid (R08624, EC 4.2.1.170). Catalysed by 3-isopropylmalate/(R)-2-methylmalate dehydratase large subunit: leuC.
- Links 2-Oxo-6-methylthiohexanoic acid and Dihomomethionine. 2-Oxo-6-methylthiohexanoic acid + L-Amino acid <=> Dihomomethionine + 2-Oxo acid (R08626, EC 2.6.1.-). Catalysed by branched-chain amino acid aminotransferase: LN244_15715.
- 2-(4'-Methylthio)butylmalic acid <=> 3-(4'-Methylthio)butylmalic acid (R08628, EC 4.2.1.170). Catalysed by 3-isopropylmalate/(R)-2-methylmalate dehydratase large subunit: leuC.
- 2-(5'-Methylthio)pentylmalic acid <=> 3-(5'-Methylthio)pentylmalic acid (R08634, EC 4.2.1.170). Catalysed by 3-isopropylmalate/(R)-2-methylmalate dehydratase large subunit: leuC.
- 2-(6'-Methylthio)hexylmalic acid <=> 3-(6'-Methylthio)hexylmalic acid (R08641, EC 4.2.1.170). Catalysed by 3-isopropylmalate/(R)-2-methylmalate dehydratase large subunit: leuC.
- 2-(7'-Methylthio)heptylmalic acid <=> 3-(7'-Methylthio)heptylmalic acid (R08645, EC 4.2.1.170). Catalysed by 3-isopropylmalate/(R)-2-methylmalate dehydratase large subunit: leuC.

Modules complete in this genome:
- Valine/isoleucine biosynthesis, pyruvate => valine / 2-oxobutanoate => isoleucine (M00019)
- Ornithine biosynthesis, glutamate => ornithine (M00028)
- Ectoine biosynthesis, aspartate => ectoine (M00033)
- Citrate cycle, first carbon oxidation, oxaloacetate => 2-oxoglutarate (M00010)
- Citrate cycle, second carbon oxidation, 2-oxoglutarate => oxaloacetate (M00011)
- Leucine biosynthesis, 2-oxoisovalerate => 2-oxoisocaproate (M00432)
- Pyruvate oxidation, pyruvate => acetyl-CoA (M00307)
